Mannan Metabolism in an organism or community that the file does not name
Subsystem of SRR9274634.asm1 (Gibbons-Lab/2021_microbiome_course_data), a genome-scale metabolic model of an organism or community that the file does not name. It holds 7 reactions and 2 genes.
The model file names no subsystems; reactions are grouped by the subsystem or pathway that their identifiers have in BiGG, VMH, KEGG or MetaCyc, so a group may be only a fragment of its pathway.

1. Hydrolysis of galactomannan
   Galactomannan(n=4 repeat units mannose, alpha-1,4 man) + 3 H2O → D-Galactose + 3 D-Mannose  (cytosol)
   Genes: k141_63_37 and k141_67_3
   MetaNetX MNXR99988

2. Hydrolysis of galactomannan
   Galactomannan(n=6 repeat units mannose, alpha-1,4 man) + 5 H2O → 2 D-Galactose + 4 D-Mannose  (cytosol)
   Genes: k141_63_37 and k141_67_3
   MetaNetX MNXR99990

3. Hydrolysis of glucomannan
   Glucomannan (n=4 repeat units, glc beta-1,4 man) + 3 H2O → D-Glucose + 3 D-Mannose  (cytosol)
   Genes: k141_63_37
   MetaNetX MNXR100181

4. Hydrolysis of glucomannan
   Glucomannan (n=6 repeat units, glc beta-1,4 man) + 5 H2O → 2 D-Glucose + 4 D-Mannose  (cytosol)
   Genes: k141_63_37
   MetaNetX MNXR100183

5. Mannase
   H2O + Mannotetraose → D-Mannose + Mannotriose (beta-1,4)  (cytosol)
   Genes: k141_63_37
   MetaNetX MNXR101388

6. Mannase
   H2O + Mannotriose (beta-1,4) → D-Mannose + Mannobiose (beta-1,4)  (cytosol)
   Genes: k141_63_37
   MetaNetX MNXR101387

7. Mannase
   H2O + Mannobiose (beta-1,4) → 2 D-Mannose  (cytosol)
   Genes: k141_63_37
   MetaNetX MNXR101386